One subsystem of Nogales2008 - Genome-scale metabolic network of Pseudomonas putida (iJN746) (ankueken/concordant_complexes), a genome-scale metabolic model of Pseudomonas putida KT2440: 60 reactions and 26 genes.
The model file names no subsystems; reactions are grouped by the subsystem or pathway that their identifiers have in BiGG, VMH, KEGG or MetaCyc, so a group may be only a fragment of its pathway.

- AMP + ATP <-> 2 ADP in the cytosol. adenylate kinase (EC 2.7.4.3), encoded by PP_1506.
- ATP -> cAMP + Diphosphate in the cytosol. adenylate cyclase (EC 4.6.1.1), encoded by PP_5222.
- AMP + H2O -> Adenine + alpha-D-Ribose 5-phosphate in the cytosol. AMP nucleosidase (EC 3.2.2.4), encoded by PP_4779.
- Adenine + 5-Phospho-alpha-D-ribose 1-diphosphate -> AMP + Diphosphate in the cytosol. adenine phosphoribosyltransferase (EC 2.4.2.7, 2.4.2.8), encoded by PP_4266.
- P1,P4-Bis(5'-adenosyl) tetraphosphate + H2O -> 2 ADP + 2 H+ in the cytosol. Ap4A hydrolase (EC 3.6.1.41), encoded by PP_0399.
- Cytosine + H2O + H+ -> Ammonium + Uracil in the cytosol. Cytosine deaminase (EC 3.5.4.1), encoded by PP_3189.
- Phosphate + Uridine <-> alpha-D-Ribose 1-phosphate + Uracil in the cytosol. pyrimidine-nucleoside phosphorylase (uracil) (EC 2.4.2.2, 2.4.2.3), no gene assigned.
- 5-Phospho-alpha-D-ribose 1-diphosphate + Uracil -> Diphosphate + UMP in the cytosol. uracil phosphoribosyltransferase (EC 2.4.2.9), encoded by PP_0746.
- H2O + UMP -> Phosphate + Uridine in the cytosol. 5'-nucleotidase (UMP) (EC 3.1.3.5), encoded by PP_1620.
- ATP + UMP <-> ADP + UDP in the cytosol. UMP kinase (EC 2.7.4.14, 2.7.4.22, 2.7.4.4), encoded by PP_1771 or PP_1593.
- ATP + CMP <-> ADP + CDP in the cytosol. cytidylate kinase (CMP) (EC 2.7.4.14, 2.7.4.25), encoded by PP_1771.
- ATP + CDP <-> ADP + CTP in the cytosol. nucleoside-diphosphate kinase (ATP:CDP) (EC 2.7.4.6), encoded by PP_0849 or PP_0849.
- CDP + Reduced thioredoxin -> dCDP + H2O + Oxidized thioredoxin in the cytosol. ribonucleoside-diphosphate reductase (CDP) (EC 1.17.4.1), encoded by PP_1179 and PP_1177.
- ATP + dCMP <-> ADP + dCDP in the cytosol. cytidylate kinase (dCMP) (EC 2.7.4.13, 2.7.4.14, 2.7.4.25), encoded by PP_1771.
- ATP + dCDP <-> ADP + dCTP in the cytosol. nucleoside-diphosphate kinase (ATP:dCDP) (EC 2.7.4.6), encoded by PP_0849.
- dCTP + H2O + H+ -> dUTP + Ammonium in the cytosol. dCTP deaminase (EC 3.5.4.13), encoded by PP_1100.
- dUTP + H2O -> dUMP + H+ + Diphosphate in the cytosol. dUTP diphosphatase (EC 3.6.1.-, 3.6.1.23, 3.6.1.9), encoded by PP_5286.
- dUMP + 5,10-Methylenetetrahydrofolate -> 7,8-Dihydrofolate + dTMP in the cytosol. thymidylate synthase (EC 2.1.1.45), encoded by PP_5141.
- ATP + dTMP <-> ADP + dTDP in the cytosol. dTMP kinase (EC 2.7.4.12, 2.7.4.13, 2.7.4.9), encoded by PP_3363.
- ATP + dTDP <-> ADP + dTTP in the cytosol. nucleoside-diphosphate kinase (ATP:dTDP) (EC 2.7.4.6), encoded by PP_0849.
- dTMP + H2O -> Phosphate + Thymidine in the cytosol. 5'-nucleotidase (dTMP) (EC 3.1.3.35, 3.1.3.5, 3.1.3.89), encoded by PP_1620.
- ATP + dUDP <-> ADP + dUTP in the cytosol. nucleoside-diphosphate kinase (ATP:dUDP) (EC 2.7.4.6), encoded by PP_0849.
- ATP + dAMP <-> ADP + dADP in the cytosol. deoxyadenylate kinase (EC 2.7.4.11, 2.7.4.13, 2.7.4.3), encoded by PP_1506.
- ATP + dADP <-> ADP + dATP in the cytosol. nucleoside-diphosphate kinase (ATP:dADP) (EC 2.7.4.6), encoded by PP_0849.
- ATP + dGMP <-> ADP + dGDP in the cytosol. deoxyguanylate kinase (dGMP:ATP) (EC 2.7.4.12, 2.7.4.13, 2.7.4.8), encoded by PP_5296.
- ATP + dGDP <-> ADP + dGTP in the cytosol. nucleoside-diphosphate kinase (ATP:dGDP) (EC 2.7.4.6), encoded by PP_0849.
- Guanine + H2O + H+ -> Ammonium + Xanthine in the cytosol. guanine deaminase (EC 3.5.4.3), encoded by PP_4281.
- H2O + NAD+ + Xanthine -> H+ + NADH + Urate in the cytosol. xanthine dehydrogenase (EC 1.17.1.4), encoded by PP_4279 and PP_4278.
- Guanine + 5-Phospho-alpha-D-ribose 1-diphosphate -> GMP + Diphosphate in the cytosol. guanine phosphoribosyltransferase (EC 2.4.2.22, 2.4.2.7, 2.4.2.8), encoded by PP_0747.
- ATP + GMP <-> ADP + GDP in the cytosol. guanylate kinase (GMP:ATP) (EC 2.7.4.8), encoded by PP_5296.
- GMP + H2O -> Guanosine + Phosphate in the cytosol. 5'-nucleotidase (GMP) (EC 3.1.3.5), encoded by PP_1620.
- ATP + GDP <-> ADP + GTP in the cytosol. nucleoside-diphosphate kinase (ATP:GDP) (EC 2.7.4.6), encoded by PP_0849.
- ATP + UDP <-> ADP + UTP in the cytosol. nucleoside-diphosphate kinase (ATP:UDP) (EC 2.7.4.6), encoded by PP_0849 or PP_0849.
- ATP + H+ + Nicotinate D-ribonucleotide <-> Deamino-NAD+ + Diphosphate in the cytosol. nicotinate-nucleotide adenylyltransferase (EC 2.7.7.1, 2.7.7.18), encoded by PP_4810.
- H2O + Xanthosine 5'-phosphate -> Phosphate + Xanthosine in the cytosol. 5'-nucleotidase (XMP) (EC 3.1.3.5), encoded by PP_1620.
- H2O + Xanthosine -> D-Ribose + Xanthine in the cytosol. Xanthosine hydrolase (EC 3.2.2.1), encoded by PP_2460.
- H2O + Xanthosine 5'-phosphate -> Phosphate + Xanthosine in the periplasm. 5'-nucleotidase (XMP) (EC 3.1.3.5), encoded by PP_1414.
- H2O + IMP -> Inosine + Phosphate in the periplasm. 5'-nucleotidase (IMP) (EC 3.1.3.5, 3.1.3.99), encoded by PP_1414.
- H2O + UMP -> Phosphate + Uridine in the periplasm. 5'-nucleotidase (UMP) (EC 3.1.3.5), encoded by PP_1414.
- dCMP + H2O -> Deoxycytidine + Phosphate in the cytosol. 5'-nucleotidase (dCMP) (EC 3.1.3.5, 3.1.3.89), encoded by PP_1620.
- dCMP + H2O -> Deoxycytidine + Phosphate in the periplasm. 5'-nucleotidase (dCMP) (EC 3.1.3.5, 3.1.3.89), encoded by PP_1414.
- CMP + H2O -> Cytidine + Phosphate in the cytosol. 5'-nucleotidase (CMP) (EC 3.1.3.5, 3.1.3.91), encoded by PP_1620.
- CMP + H2O -> Cytidine + Phosphate in the periplasm. 5'-nucleotidase (CMP) (EC 3.1.3.5, 3.1.3.91), encoded by PP_1414.
- dTMP + H2O -> Phosphate + Thymidine in the periplasm. 5'-nucleotidase (dTMP) (EC 3.1.3.35, 3.1.3.5, 3.1.3.89), encoded by PP_1414.
- dAMP + H2O -> Deoxyadenosine + Phosphate in the cytosol. 5'-nucleotidase (dAMP) (EC 3.1.3.5, 3.1.3.89), encoded by PP_1620.
- Deoxyadenosine + H2O + H+ -> Deoxyinosine + Ammonium in the cytosol. Deoxyadenosine deaminase (EC 3.5.4.4), encoded by PP_0591.
- dAMP + H2O -> Deoxyadenosine + Phosphate in the periplasm. 5'-nucleotidase (dAMP) (EC 3.1.3.5, 3.1.3.89), encoded by PP_1414.
- AMP + H2O -> Adenosine + Phosphate in the cytosol. 5'-nucleotidase (AMP) (EC 3.1.3.5), encoded by PP_1620.
- Adenosine + H2O + H+ -> Inosine + Ammonium in the cytosol. Adenosine deaminase (EC 3.5.4.4), encoded by PP_0591.
- H2O + Inosine -> Hypoxanthine + D-Ribose in the cytosol. Inosine hydrolase (EC 3.2.2.1, 3.2.2.2, 3.2.2.8), encoded by PP_2460.
- H2O + Hypoxanthine + NAD+ -> H+ + NADH + Xanthine in the cytosol. hypoxanthine dehydrogenase (EC 1.17.1.4), encoded by PP_4279 and PP_4278.
- Hypoxanthine + 5-Phospho-alpha-D-ribose 1-diphosphate -> IMP + Diphosphate in the cytosol. hypoxanthine phosphoribosyltransferase (Hypoxanthine) (EC 2.4.2.8), encoded by PP_0747.
- H2O + IMP -> Inosine + Phosphate in the cytosol. 5'-nucleotidase (IMP) (EC 3.1.3.5, 3.1.3.99), encoded by PP_1620.
- AMP + H2O -> Adenosine + Phosphate in the periplasm. 5'-nucleotidase (AMP) (EC 3.1.3.5), encoded by PP_1414.
- dGMP + H2O -> Deoxyguanosine + Phosphate in the cytosol. 5'-nucleotidase (dGMP) (EC 3.1.3.5, 3.1.3.89), encoded by PP_1620.
- dGMP + H2O -> Deoxyguanosine + Phosphate in the periplasm. 5'-nucleotidase (dGMP) (EC 3.1.3.5, 3.1.3.89), encoded by PP_1414.
- GMP + H2O -> Guanosine + Phosphate in the periplasm. 5'-nucleotidase (GMP) (EC 3.1.3.5), encoded by PP_1414.
- ADP + Reduced thioredoxin -> dADP + H2O + Oxidized thioredoxin in the cytosol. ribonucleoside-diphosphate reductase (ADP) (EC 1.17.4.1), encoded by PP_1179 and PP_1177.
- GDP + Reduced thioredoxin -> dGDP + H2O + Oxidized thioredoxin in the cytosol. ribonucleoside-diphosphate reductase (GDP) (EC 1.17.4.1), encoded by PP_1179 and PP_1177.
- Reduced thioredoxin + UDP -> dUDP + H2O + Oxidized thioredoxin in the cytosol. ribonucleoside-diphosphate reductase (UDP) (EC 1.17.4.1), encoded by PP_1179 and PP_1177.

Subsystem: Nucleotide Salvage Pathway